One subsystem of gapfilled_cpd00003_c0 (C-CoMP-STC/GEM-mit1002), a genome-scale metabolic model of an organism or community that the file does not name: 11 reactions and 14 genes.
The model file names no subsystems; reactions are grouped by the subsystem or pathway that their identifiers have in BiGG, VMH, KEGG or MetaCyc, so a group may be only a fragment of its pathway.

reaction | equation | compartment | EC | gene rule | PMID
(2S,3R)-3-hydroxybutane-1,2,3-tricarboxylate pyruvate-lyase (succinate-forming) | Methylisocitrate ⇌ Pyruvate + Succinate | cytosol | 4.1.3.30 | 3023 | -
(S)-2-Methyl-3-oxopropanoyl-CoA:pyruvate carboxyltransferase | Pyruvate + D-methylmalonyl-CoA ⇌ Oxaloacetate + Propionyl-CoA | cytosol | 2.1.3.1 | - | -
propanoyl-CoA:oxaloacetate C-propanoyltransferase (thioester-hydrolysing, 1-carboxyethyl-forming) | H2O + Oxaloacetate + Propionyl-CoA → CoA + H+ + 2-Methylcitrate | cytosol | 2.3.3.5, 4.1.3.31 | 3024 | -
propanoyl-CoA:phosphate propanoyltransferase | Phosphate + Propionyl-CoA ⇌ CoA + Propionyl phosphate | cytosol | 2.3.1.-, 2.3.1.222, 2.3.1.8 | 1421 | -
ATP:propanoate phosphotransferase | ATP + Propionate ⇌ ADP + Propionyl phosphate | cytosol | 2.7.2.1, 2.7.2.15 | - | -
glycerone-phosphate phosphate-lyase (methylglyoxal-forming) | Glycerone-phosphate → Phosphate + 2-Oxopropanal | cytosol | 4.2.3.3 | 458 or 1799 | -
aldose reductase (methylglyoxal) | NADPH + H+ + 2-Oxopropanal ⇌ NADP + Acetol | cytosol | 1.1.1.- | 2377 | -
Propionyladenylate:CoA propionyltransferase | CoA + Propionyladenylate → AMP + H+ + Propionyl-CoA | cytosol | 6.2.1.1, 6.2.1.17 | 3404 | -
Propanoate:CoA ligase (ADP-forming) | ATP + CoA + Propionate → ADP + Phosphate + Propionyl-CoA | cytosol | 6.2.1.13 | 1410 | -
(2S,3R)-3-Hydroxybutane-1,2,3-tricarboxylate hydro-lyase | Methylisocitrate ⇌ H2O + cis-2-Methylaconitate | cytosol | 4.2.1.99 | 362 | -
Propane-1,3-diol:NAD+ 1-oxidoreductase | NADH + H+ + Propanal ⇌ NAD + Optal | cytosol | 1.1.1.1, 1.1.1.202 | 616 or 1394 or 3149 or 358 or 1446 | -

Genes: 3024, 3023, 458, 1799, 1421, 3404, 1410, 362, 2377, 616, 1394, 3149, 358, 1446

Subsystem: Propanoate metabolism